Metabolic pathways - Arthrobacter agilis (part 7 of 7)
KEGG pathway aagi01100
Organism: Arthrobacter agilis (Prokaryotes > Bacteria > Actinomycetota > Arthrobacter)
Genes are placed on KEGG's reference pathway by orthology. The organism may not use every step.
Only part of this genome's gene assignments is listed here.

Further reactions
  sn-Glycerol 3-phosphate <=> Glycerone phosphate. sn-Glycerol 3-phosphate + NAD+ <=> Glycerone phosphate + NADH + H+ (R00842, EC 1.1.1.94). Catalysed by glycerol-3-phosphate dehydrogenase (NAD(P)+): gpsA (NCTC2676_1_01750).
  sn-Glycerol 3-phosphate <=> Glycerone phosphate. sn-Glycerol 3-phosphate + NADP+ <=> Glycerone phosphate + NADPH + H+ (R00844, EC 1.1.1.94). Catalysed by glycerol-3-phosphate dehydrogenase (NAD(P)+): gpsA.
  sn-Glycerol 3-phosphate <=> Glycerol. ATP + Glycerol <=> ADP + sn-Glycerol 3-phosphate (R00847, EC 2.7.1.30). Catalysed by glycerol kinase: glpK (NCTC2676_1_01445).
  sn-Glycerol 3-phosphate <=> Glycerone phosphate. sn-Glycerol 3-phosphate + FAD <=> Glycerone phosphate + FADH2 (R00848, EC 1.1.5.3). Catalysed by glycerol-3-phosphate dehydrogenase: glpD_1 (NCTC2676_1_01447), glpD_2 (NCTC2676_1_02189).
  1,2-Diacyl-sn-glycerol <=> Phosphatidate. ATP + 1,2-Diacyl-sn-glycerol <=> ADP + Phosphatidate (R02240, EC 2.7.1.107). Catalysed by diacylglycerol kinase (ATP): dagK_1 (NCTC2676_1_00089), ytlR (NCTC2676_1_01567).
  N-Acetyl-D-glucosamine 6-phosphate <=> D-Glucosamine 6-phosphate. N-Acetyl-D-glucosamine 6-phosphate + H2O <=> D-Glucosamine 6-phosphate + Acetate (R02059, EC 3.5.1.25). Catalysed by N-acetylglucosamine-6-phosphate deacetylase: nagA (NCTC2676_1_01911).
  Lactosylceramide <=> Globotriaosylceramide. H2O + Globotriaosylceramide <=> D-Galactose + Lactosylceramide (R05961, EC 3.2.1.22). Catalysed by alpha-galactosidase: rafA.
  CDP-diacylglycerol <=> Phosphatidylglycerophosphate. CDP-diacylglycerol + sn-Glycerol 3-phosphate <=> CMP + Phosphatidylglycerophosphate (R01801, EC 2.7.8.5). Catalysed by CDP-diacylglycerol---glycerol-3-phosphate 3-phosphatidyltransferase: pgsA2 (NCTC2676_1_00975), pgsA_2 (NCTC2676_1_01213).
  CDP-diacylglycerol + Phosphatidylglycerol <=> Cardiolipin. Phosphatidylglycerol + CDP-diacylglycerol <=> Cardiolipin + CMP (R02030, EC 2.7.8.41). Catalysed by cardiolipin synthase (CMP-forming): pgsA_1 (NCTC2676_1_00905).
  Cardiolipin <=> Phosphatidylglycerol. 2 Phosphatidylglycerol <=> Cardiolipin + Glycerol (R07390, EC 2.7.8.-). Catalysed by cardiolipin synthase A/B: cls_1 (NCTC2676_1_00672), cls_2 (NCTC2676_1_02770).
  D-Glucose 6-phosphate <=> D-Glucose. ATP + D-Glucose <=> ADP + D-Glucose 6-phosphate (R00299, EC 2.7.1.2). Catalysed by glucokinase: glkA.
  D-Glucose 6-phosphate <=> D-Fructose 6-phosphate (R00771, EC 5.3.1.9). Catalysed by glucose-6-phosphate isomerase: pgi.
  D-Glucose 6-phosphate <=> 1D-myo-Inositol 3-phosphate (R07324, EC 5.5.1.4). Catalysed by myo-inositol-1-phosphate synthase: ino1 (NCTC2676_1_03033).
  D-Ornithine <=> D-Arginine. D-Arginine + H2O <=> D-Ornithine + Urea (R02458, EC 3.5.3.10). Catalysed by guanidinobutyrase / D-arginase: gbh (NCTC2676_1_00537).
  Glutathione <=> Cys-Gly. Glutathione + H2O <=> Cys-Gly + L-Glutamate (R00494, EC 3.4.19.13). Catalysed by gamma-glutamyltranspeptidase / glutathione hydrolase: ywrD (NCTC2676_1_00670), NCTC2676_1_01708.
  Cys-Gly <=> Glycine + L-Cysteine. Cys-Gly + H2O <=> L-Cysteine + Glycine (R00899, EC 3.4.11.1, 3.4.11.2). Catalysed by leucyl aminopeptidase: pepA (NCTC2676_1_01120); aminopeptidase N: pepN_1 (NCTC2676_1_01337), pepN_2 (NCTC2676_1_01622).
  Glutathione <=> (5-L-Glutamyl)-L-amino acid. Glutathione + L-Amino acid <=> Cys-Gly + (5-L-Glutamyl)-L-amino acid (R01262, EC 2.3.2.2). Catalysed by gamma-glutamyltranspeptidase / glutathione hydrolase: ywrD, NCTC2676_1_01708.
  R-S-Glutathione <=> R-S-Cysteinylglycine. R-S-Glutathione + H2O <=> R-S-Cysteinylglycine + L-Glutamate (R03916, EC 2.3.2.2). Catalysed by gamma-glutamyltranspeptidase / glutathione hydrolase: ywrD, NCTC2676_1_01708.
  R-S-Cysteinylglycine <=> S-Substituted L-cysteine. R-S-Cysteinylglycine + H2O <=> S-Substituted L-cysteine + Glycine (R04951, EC 3.4.11.1, 3.4.11.2). Catalysed by leucyl aminopeptidase: pepA; aminopeptidase N: pepN_1, pepN_2.
  Glutathione disulfide <=> Glutathione. Hydrogen peroxide + 2 Glutathione <=> Glutathione disulfide + 2 H2O (R00274, EC 1.11.1.9). Catalysed by glutathione peroxidase: bsaA (NCTC2676_1_00337).
  (R)-Malate <=> Pyruvate. (R)-Malate + NAD+ <=> Pyruvate + CO2 + NADH + H+ (R00215, EC 1.1.1.83). Catalysed by tartrate dehydrogenase/decarboxylase / D-malate dehydrogenase: dmlA (NCTC2676_1_02403).
  ITP <=> IMP. ITP + H2O <=> IMP + Diphosphate (R00720, EC 3.6.1.66). Catalysed by XTP/dITP diphosphohydrolase: rdgB.
  ITP <=> IDP. ATP + IDP <=> ADP + ITP (R00722, EC 2.7.4.6). Catalysed by nucleoside-diphosphate kinase: ndkA.
  Ethanol <=> Acetaldehyde. Ethanol + NADP+ <=> Acetaldehyde + NADPH + H+ (R00746, EC 1.1.1.2). Catalysed by alcohol dehydrogenase (NADP+): adhC2 (NCTC2676_1_02722).
  Ethanol <=> Acetaldehyde. Ethanol + NAD+ <=> Acetaldehyde + NADH + H+ (R00754, EC 1.1.1.1). Catalysed by alcohol dehydrogenase: NCTC2676_1_00235.
  Dolichyl phosphate D-mannose <=> GDP-mannose + Dolichyl phosphate. GDP-mannose + Dolichyl phosphate <=> GDP + Dolichyl phosphate D-mannose (R01009, EC 2.4.1.83). Catalysed by dolichol-phosphate mannosyltransferase: NCTC2676_1_01380.
  D-Ribose <=> D-Ribose 5-phosphate. ATP + D-Ribose <=> ADP + D-Ribose 5-phosphate (R01051, EC 2.7.1.15). Catalysed by ribokinase: rbsK (NCTC2676_1_00339).
  O-Acetyl-L-homoserine <=> L-Homocysteine. O-Acetyl-L-homoserine + Hydrogen sulfide <=> L-Homocysteine + Acetate (R01287, EC 2.5.1.49). Catalysed by O-acetylhomoserine (thiol)-lyase: metZ, mdeA.
  D-Xylose <=> D-Xylulose (R01432, EC 5.3.1.5). Catalysed by xylose isomerase: xylA.
  D-Xylose <=> Xylitol. Xylitol + Oxygen <=> D-Xylose + Hydrogen peroxide (R07152, EC 1.1.3.41). Catalysed by alditol oxidase: xyoA (NCTC2676_1_02496).
  Deoxycytidine <=> dCMP. dCMP + H2O <=> Deoxycytidine + Orthophosphate (R01664, EC 3.1.3.5). Catalysed by 5'-nucleotidase: yhcR; 5'-nucleotidase: nagD.
  Pyridoxal <=> Pyridoxamine. Pyridoxamine + H2O + Oxygen <=> Pyridoxal + Ammonia + Hydrogen peroxide (R01710, EC 1.4.3.5). Catalysed by pyridoxamine 5'-phosphate oxidase: pdxH.
  Pyridoxal <=> Pyridoxine. Pyridoxine + Oxygen <=> Pyridoxal + Hydrogen peroxide (R01711, EC 1.4.3.5). Catalysed by pyridoxamine 5'-phosphate oxidase: pdxH.
  (R)-S-Lactoylglutathione <=> (R)-Lactate. (R)-S-Lactoylglutathione + H2O <=> Glutathione + (R)-Lactate (R01736, EC 3.1.2.6). Catalysed by hydroxyacylglutathione hydrolase: NCTC2676_1_01759.
  O-Acetyl-L-homoserine <=> L-Homoserine. Acetyl-CoA + L-Homoserine <=> CoA + O-Acetyl-L-homoserine (R01776, EC 2.3.1.31). Catalysed by homoserine O-acetyltransferase/O-succinyltransferase: metX.
  O-Acetyl-L-homoserine <=> L-Homocysteine. O-Acetyl-L-homoserine + Thiosulfate + Thioredoxin + H+ <=> L-Homocysteine + Sulfite + Thioredoxin disulfide + Acetate (R02026). Catalysed by cystathionine gamma-synthase: metB_1, metB_2; O-acetylhomoserine (thiol)-lyase: metZ, mdeA.
  Imidazole-4-acetaldehyde <=> Imidazole-4-acetate. Imidazole-4-acetaldehyde + NAD+ + H2O <=> Imidazole-4-acetate + NADH + H+ (R04065, EC 1.2.1.3). Catalysed by aldehyde dehydrogenase (NAD+): calB.
  D-Mannitol 1-phosphate <=> D-Fructose 6-phosphate. D-Mannitol 1-phosphate + NAD+ <=> D-Fructose 6-phosphate + NADH + H+ (R00758, EC 1.1.1.17). Catalysed by mannitol-1-phosphate 5-dehydrogenase: mtlD (NCTC2676_1_02229).
  Nicotinamide-beta-riboside <=> Nicotinamide. Nicotinamide-beta-riboside + Orthophosphate <=> Nicotinamide + alpha-D-Ribose 1-phosphate (R02294, EC 2.4.2.1). Catalysed by purine-nucleoside phosphorylase: punA.
  Nicotinamide-beta-riboside <=> Nicotinamide D-ribonucleotide. Nicotinamide D-ribonucleotide + H2O <=> Nicotinamide-beta-riboside + Orthophosphate (R02323, EC 3.1.3.5). Catalysed by 5'-nucleotidase: yhcR; 5'-nucleotidase: nagD.
  Nicotinamide D-ribonucleotide <=> NAD+. NAD+ + H2O <=> AMP + Nicotinamide D-ribonucleotide (R00103, EC 3.6.1.22). Catalysed by NAD+ diphosphatase: nudC.
  Nicotinamide D-ribonucleotide <=> NAD+. ATP + Nicotinamide D-ribonucleotide <=> Diphosphate + NAD+ (R00137, EC 2.7.7.18). Catalysed by nicotinate-nucleotide adenylyltransferase: nadD.
  Nicotinamide D-ribonucleotide <=> Nicotinate D-ribonucleotide. Nicotinamide D-ribonucleotide + H2O <=> Nicotinate D-ribonucleotide + Ammonia (R02322, EC 3.5.1.42). Catalysed by nicotinamide-nucleotide amidase: NCTC2676_1_00976.
  L-Rhamnose <=> L-Rhamnulose (R02437, EC 5.3.1.14). Catalysed by L-rhamnose isomerase / sugar isomerase: NCTC2676_1_02870.
  L-Rhamnulose <=> L-Rhamnulose 1-phosphate. ATP + L-Rhamnulose <=> ADP + L-Rhamnulose 1-phosphate (R03014, EC 2.7.1.5). Catalysed by rhamnulokinase: rhaB.
  Deoxycytidine <=> Deoxyuridine. Deoxycytidine + H2O <=> Deoxyuridine + Ammonia (R02485, EC 3.5.4.5). Catalysed by cytidine deaminase: cdd.
  Deoxyuridine <=> dUMP. ATP + Deoxyuridine <=> ADP + dUMP (R02099, EC 2.7.1.21). Catalysed by thymidine kinase: NCTC2676_1_01138.
  Deoxyuridine <=> dUMP. dUMP + H2O <=> Deoxyuridine + Orthophosphate (R02102, EC 3.1.3.5). Catalysed by 5'-nucleotidase: yhcR; 5'-nucleotidase: nagD.
  Deoxyuridine <=> Uracil. Deoxyuridine + Orthophosphate <=> Uracil + 2-Deoxy-D-ribose 1-phosphate (R02484, EC 2.4.2.4, 2.4.2.1). Catalysed by thymidine phosphorylase: pdp; purine-nucleoside phosphorylase: punA.
  Mannitol <=> D-Mannitol 1-phosphate. Protein N(pi)-phospho-L-histidine + Mannitol <=> Protein histidine + D-Mannitol 1-phosphate (R02704, EC 2.7.1.197). Catalysed by mannitol PTS system EIICBA or EIICB component: mtlA (NCTC2676_1_02230).
  beta-D-Fructose 6-phosphate <=> alpha-D-Glucose 6-phosphate. alpha-D-Glucose 6-phosphate <=> beta-D-Fructose 6-phosphate (R02740, EC 5.3.1.9). Catalysed by glucose-6-phosphate isomerase: pgi.
  2-Deoxy-D-ribose 5-phosphate <=> D-Glyceraldehyde 3-phosphate. 2-Deoxy-D-ribose 5-phosphate <=> D-Glyceraldehyde 3-phosphate + Acetaldehyde (R01066, EC 4.1.2.4). Catalysed by deoxyribose-phosphate aldolase: deoC1 (NCTC2676_1_00833).
  2-Deoxy-D-ribose 5-phosphate <=> Deoxyribose. 2-Deoxy-D-ribose 5-phosphate + ADP <=> Deoxyribose + ATP (R02750, EC 2.7.1.15). Catalysed by ribokinase: rbsK.
  3-Oxoacyl-[acyl-carrier protein] <=> (3R)-3-Hydroxyacyl-[acyl-carrier protein]. (3R)-3-Hydroxyacyl-[acyl-carrier protein] + NADP+ <=> 3-Oxoacyl-[acyl-carrier protein] + NADPH + H+ (R02767, EC 1.1.1.100). Catalysed by 3-oxoacyl-[acyl-carrier protein] reductase: ycdF_2, fabG1, ycdF_4, fabG_4.
  UDP-N-acetylmuramoyl-L-alanine <=> UDP-N-acetylmuramoyl-L-alanyl-D-glutamate. ATP + UDP-N-acetylmuramoyl-L-alanine + D-Glutamate <=> ADP + Orthophosphate + UDP-N-acetylmuramoyl-L-alanyl-D-glutamate (R02783, EC 6.3.2.9). Catalysed by UDP-N-acetylmuramoylalanine--D-glutamate ligase: murD (NCTC2676_1_01085).
  UDP-N-acetylmuramoyl-L-alanyl-gamma-D-glutamyl-L-lysine <=> UDPMurNAc(oyl-L-Ala-D-gamma-Glu-L-Lys-D-Ala-D-Ala). ATP + UDP-N-acetylmuramoyl-L-alanyl-gamma-D-glutamyl-L-lysine + D-Alanyl-D-alanine <=> ADP + Orthophosphate + UDPMurNAc(oyl-L-Ala-D-gamma-Glu-L-Lys-D-Ala-D-Ala) (R04573, EC 6.3.2.10). Catalysed by UDP-N-acetylmuramoyl-tripeptide--D-alanyl-D-alanine ligase: murF.
  UDPMurNAc(oyl-L-Ala-D-gamma-Glu-L-Lys-D-Ala-D-Ala) <=> MurAc(oyl-L-Ala-D-gamma-Glu-L-Lys-D-Ala-D-Ala)-diphospho-undecaprenol. UDPMurNAc(oyl-L-Ala-D-gamma-Glu-L-Lys-D-Ala-D-Ala) + di-trans,poly-cis-Undecaprenyl phosphate <=> UMP + MurAc(oyl-L-Ala-D-gamma-Glu-L-Lys-D-Ala-D-Ala)-diphospho-undecaprenol (R05629, EC 2.7.8.13). Catalysed by phospho-N-acetylmuramoyl-pentapeptide-transferase: mraY.
  MurAc(oyl-L-Ala-D-gamma-Glu-L-Lys-D-Ala-D-Ala)-diphospho-undecaprenol <=> Undecaprenyl-diphospho-N-acetylmuramoyl-(N-acetylglucosamine)-L-alanyl-gamma-D-glutamyl-L-lysyl-D-alanyl-D-alanine. MurAc(oyl-L-Ala-D-gamma-Glu-L-Lys-D-Ala-D-Ala)-diphospho-undecaprenol + UDP-N-acetyl-alpha-D-glucosamine <=> Undecaprenyl-diphospho-N-acetylmuramoyl-(N-acetylglucosamine)-L-alanyl-gamma-D-glutamyl-L-lysyl-D-alanyl-D-alanine + UDP (R05662, EC 2.4.1.227). Catalysed by UDP-N-acetylglucosamine--N-acetylmuramyl-(pentapeptide) pyrophosphoryl-undecaprenol N-acetylglucosamine transferase: murG.
  Undecaprenyl-diphospho-N-acetylmuramoyl-(N-acetylglucosamine)-L-alanyl-gamma-D-glutamyl-L-lysyl-D-alanyl-D-alanine <=> Undecaprenyl-diphospho-N-acetylmuramoyl-(N-acetylglucosamine)-L-alanyl-D-isoglutaminyl-L-lysyl-D-alanyl-D-alanine. ATP + Undecaprenyl-diphospho-N-acetylmuramoyl-(N-acetylglucosamine)-L-alanyl-gamma-D-glutamyl-L-lysyl-D-alanyl-D-alanine + Ammonia <=> ADP + Orthophosphate + Undecaprenyl-diphospho-N-acetylmuramoyl-(N-acetylglucosamine)-L-alanyl-D-isoglutaminyl-L-lysyl-D-alanyl-D-alanine (R05030, EC 6.3.5.13). Catalysed by lipid II isoglutaminyl synthase (glutamine-hydrolysing): NCTC2676_1_01230; lipid II isoglutaminyl synthase (glutamine-hydrolysing): NCTC2676_1_01231.
  Undecaprenyl-diphospho-N-acetylmuramoyl-(N-acetylglucosamine)-L-alanyl-gamma-D-glutamyl-L-lysyl-D-alanyl-D-alanine <=> Undecaprenyl-diphospho-N-acetylmuramoyl-(N-acetylglucosamine)-L-alanyl-gamma-D-glutamyl-L-lysyl-(L-alanyl)-D-alanyl-D-alanine. L-Alanyl-tRNA + Undecaprenyl-diphospho-N-acetylmuramoyl-(N-acetylglucosamine)-L-alanyl-gamma-D-glutamyl-L-lysyl-D-alanyl-D-alanine <=> tRNA(Ala) + Undecaprenyl-diphospho-N-acetylmuramoyl-(N-acetylglucosamine)-L-alanyl-gamma-D-glutamyl-L-lysyl-(L-alanyl)-D-alanyl-D-alanine (R08779, EC 2.3.2.10). Catalysed by serine/alanine adding enzyme: femX_1 (NCTC2676_1_00491).
  XTP <=> Xanthosine 5'-phosphate. XTP + H2O <=> Xanthosine 5'-phosphate + Diphosphate (R02720, EC 3.6.1.66). Catalysed by XTP/dITP diphosphohydrolase: rdgB.
  Pantetheine <=> Pantetheine 4'-phosphate. ATP + Pantetheine <=> ADP + Pantetheine 4'-phosphate (R02971, EC 2.7.1.33). Catalysed by type I pantothenate kinase: coaA.
  UDP-N-acetylmuramoyl-L-alanine <=> UDP-N-acetylmuramate. ATP + UDP-N-acetylmuramate + L-Alanine <=> ADP + Orthophosphate + UDP-N-acetylmuramoyl-L-alanine (R03193, EC 6.3.2.8). Catalysed by UDP-N-acetylmuramate--alanine ligase: murC (NCTC2676_1_01088).
  O-Acetyl-L-homoserine <=> L-Cystathionine. O-Acetyl-L-homoserine + L-Cysteine <=> L-Cystathionine + Acetate (R03217, EC 2.5.1.48). Catalysed by cystathionine gamma-synthase: metB_1, metB_2.
  4-Trimethylammoniobutanal <=> 4-Trimethylammoniobutanoate. 4-Trimethylammoniobutanal + NAD+ + H2O <=> 4-Trimethylammoniobutanoate + NADH + H+ (R03283, EC 1.2.1.3). Catalysed by aldehyde dehydrogenase (NAD+): calB.
  2',3'-Cyclic AMP <=> 3'-AMP. 2',3'-Cyclic AMP + H2O <=> 3'-AMP (R03537, EC 3.1.4.16). Catalysed by 2',3'-cyclic-nucleotide 2'-phosphodiesterase / 3'-nucleotidase: yfkN (NCTC2676_1_00589).
  3'-AMP <=> Adenosine. 3'-AMP + H2O <=> Adenosine + Orthophosphate (R01562, EC 3.1.3.6). Catalysed by 2',3'-cyclic-nucleotide 2'-phosphodiesterase / 3'-nucleotidase: yfkN.
  2',3'-Cyclic UMP <=> 3'-UMP. 2',3'-Cyclic UMP + H2O <=> 3'-UMP (R03538, EC 3.1.4.16). Catalysed by 2',3'-cyclic-nucleotide 2'-phosphodiesterase / 3'-nucleotidase: yfkN.
  3'-UMP <=> Uridine. 3'-UMP + H2O <=> Uridine + Orthophosphate (R01877, EC 3.1.3.6). Catalysed by 2',3'-cyclic-nucleotide 2'-phosphodiesterase / 3'-nucleotidase: yfkN.
  Carbamate <=> Carbamoyl phosphate. ATP + Carbamate <=> ADP + Carbamoyl phosphate (R01395, EC 6.3.5.5). Catalysed by carbamoyl-phosphate synthase large subunit: carB; carbamoyl-phosphate synthase small subunit: carA.
  D-Allose 6-phosphate <=> D-Allulose 6-phosphate (R09030, EC 5.3.1.6). Catalysed by ribose 5-phosphate isomerase B: rpiB_1, rpiB_2.
  L-Selenocysteine <=> L-Alanine + Hydrogen selenide. L-Selenocysteine + Reduced acceptor <=> Hydrogen selenide + L-Alanine + Acceptor (R03599, EC 4.4.1.16). Catalysed by cysteine desulfurase / selenocysteine lyase: csd (NCTC2676_1_00825).
  Phylloquinone <=> Phylloquinol. Phylloquinone + NADH + H+ <=> Phylloquinol + NAD+ (R03816, EC 1.6.5.2). Catalysed by NAD(P)H dehydrogenase (quinone): qorB_1, qorB_2.
  Glutaminyl-tRNA <=> L-Glutamyl-tRNA(Gln). Glutaminyl-tRNA + L-Glutamate + Orthophosphate + ADP <=> L-Glutamyl-tRNA(Gln) + L-Glutamine + ATP + H2O (R03905, EC 6.3.5.7). Catalysed by aspartyl-tRNA(Asn)/glutamyl-tRNA(Gln) amidotransferase subunit A: gatA_2 (NCTC2676_1_00865); aspartyl-tRNA(Asn)/glutamyl-tRNA(Gln) amidotransferase subunit B: gatB (NCTC2676_1_00866); aspartyl-tRNA(Asn)/glutamyl-tRNA(Gln) amidotransferase subunit C: gatC (NCTC2676_1_00864).
  2',3'-Cyclic CMP <=> 3'-CMP. 2',3'-Cyclic CMP + H2O <=> 3'-CMP (R03929, EC 3.1.4.16). Catalysed by 2',3'-cyclic-nucleotide 2'-phosphodiesterase / 3'-nucleotidase: yfkN.
  3'-CMP <=> Cytidine. 3'-CMP + H2O <=> Cytidine + Orthophosphate (R02370, EC 3.1.3.6). Catalysed by 2',3'-cyclic-nucleotide 2'-phosphodiesterase / 3'-nucleotidase: yfkN.
  alpha-D-Galactosyl-(1->4)-beta-D-galactosyl-(1->4)-beta-D-glucosyl-(1<->1)-ceramide <=> Lactosylceramide. alpha-D-Galactosyl-(1->4)-beta-D-galactosyl-(1->4)-beta-D-glucosyl-(1<->1)-ceramide + H2O <=> D-Galactose + Lactosylceramide (R03618, EC 3.2.1.22). Catalysed by alpha-galactosidase: rafA.
  2-Methylbut-2-enoyl-CoA <=> (S)-2-Methylbutanoyl-CoA. (S)-2-Methylbutanoyl-CoA + Acceptor <=> 2-Methylbut-2-enoyl-CoA + Reduced acceptor (R03172, EC 1.3.8.5). Catalysed by short-chain 2-methylacyl-CoA dehydrogenase: NCTC2676_1_00932.
  Phenylpropanoate <=> cis-3-(Carboxy-ethyl)-3,5-cyclo-hexadiene-1,2-diol. Phenylpropanoate + Oxygen + NADH + H+ <=> cis-3-(Carboxy-ethyl)-3,5-cyclo-hexadiene-1,2-diol + NAD+ (R06782, EC 1.14.12.19). Catalysed by 3-phenylpropionate/trans-cinnamate dioxygenase ferredoxin component: hcaC.
  5-Hydroxyindoleacetaldehyde <=> 5-Hydroxyindoleacetate. 5-Hydroxyindoleacetaldehyde + NAD+ + H2O <=> 5-Hydroxyindoleacetate + H+ + NADH (R04903, EC 1.2.1.3). Catalysed by aldehyde dehydrogenase (NAD+): calB.
  L-Selenocysteine <=> L-Selenocystathionine. O-Phosphorylhomoserine + L-Selenocysteine <=> L-Selenocystathionine + Orthophosphate (R04944, EC 2.5.1.48). Catalysed by cystathionine gamma-synthase: metB_1, metB_2.
  Selenohomocysteine <=> L-Selenomethionine. Selenohomocysteine + 5-Methyltetrahydropteroyltri-L-glutamate <=> L-Selenomethionine + Tetrahydropteroyltri-L-glutamate (R09365, EC 2.1.1.14). Catalysed by 5-methyltetrahydropteroyltriglutamate--homocysteine methyltransferase: NCTC2676_1_02258.
  L-Selenomethionine <=> Selenomethionyl-tRNA(Met). ATP + L-Selenomethionine + tRNA(Met) <=> AMP + Diphosphate + Selenomethionyl-tRNA(Met) (R04773, EC 6.1.1.10). Catalysed by methionyl-tRNA synthetase: metG (NCTC2676_1_01776).
  L-Selenocysteine <=> L-Selenocystathionine. O-Succinyl-L-homoserine + L-Selenocysteine <=> L-Selenocystathionine + Succinate (R04946, EC 2.5.1.48). Catalysed by cystathionine gamma-synthase: metB_1, metB_2.
  2',3'-Cyclic GMP <=> Guanosine 3'-phosphate. 2',3'-Cyclic GMP + H2O <=> Guanosine 3'-phosphate (R05135, EC 3.1.4.16). Catalysed by 2',3'-cyclic-nucleotide 2'-phosphodiesterase / 3'-nucleotidase: yfkN.
  Guanosine 3'-phosphate <=> Guanosine. Guanosine 3'-phosphate + H2O <=> Guanosine + Orthophosphate (R02148, EC 3.1.3.6). Catalysed by 2',3'-cyclic-nucleotide 2'-phosphodiesterase / 3'-nucleotidase: yfkN.
  trans-3-Chloroacrylic acid <=> trans-3-Chloroallyl aldehyde. trans-3-Chloroallyl aldehyde + H2O <=> trans-3-Chloroacrylic acid + 2 H+ (R05237, EC 1.2.1.3). Catalysed by aldehyde dehydrogenase (NAD+): calB.
  trans-3-Chloroallyl aldehyde <=> trans-3-Chloro-2-propene-1-ol. trans-3-Chloro-2-propene-1-ol + NAD+ <=> trans-3-Chloroallyl aldehyde + NADH + H+ (R05233, EC 1.1.1.1). Catalysed by alcohol dehydrogenase: NCTC2676_1_00235.
  cis-3-Chloroacrylic acid <=> cis-3-Chloroallyl aldehyde. cis-3-Chloroallyl aldehyde + H2O <=> cis-3-Chloroacrylic acid + 2 H+ (R05238, EC 1.2.1.3). Catalysed by aldehyde dehydrogenase (NAD+): calB.
  cis-3-Chloroallyl aldehyde <=> cis-3-Chloro-2-propene-1-ol. cis-3-Chloro-2-propene-1-ol + NAD+ <=> cis-3-Chloroallyl aldehyde + NADH + H+ (R05234, EC 1.1.1.1). Catalysed by alcohol dehydrogenase: NCTC2676_1_00235.
  Chloroacetic acid <=> Chloroacetaldehyde. Chloroacetaldehyde + NAD+ + H2O <=> Chloroacetic acid + NADH + H+ (R05286, EC 1.2.1.3). Catalysed by aldehyde dehydrogenase (NAD+): calB.
  Chloroacetic acid <=> Glycolate. Chloroacetic acid + H2O <=> Glycolate + Hydrochloric acid (R05287, EC 3.8.1.2). Catalysed by 2-haloacid dehalogenase: hdl_IVa (NCTC2676_1_00044).
  cis-2-Chloro-4-carboxymethylenebut-2-en-1,4-olide <=> 2-Chloromaleylacetate. cis-2-Chloro-4-carboxymethylenebut-2-en-1,4-olide + H2O <=> 2-Chloromaleylacetate (R05511, EC 3.1.1.45). Catalysed by carboxymethylenebutenolidase: clcD.
  4-Chlorocatechol <=> 5-Chloro-2-hydroxymuconic semialdehyde. 4-Chlorocatechol + Oxygen <=> 5-Chloro-2-hydroxymuconic semialdehyde (R05406, EC 1.13.11.2). Catalysed by catechol 2,3-dioxygenase: catE.
  L-Allothreonine <=> Glycine. L-Allothreonine <=> Glycine + Acetaldehyde (R06171, EC 4.1.2.48). Catalysed by threonine aldolase: ltaE.
  (R,R)-Tartaric acid <=> 2-Hydroxy-3-oxosuccinate. (R,R)-Tartaric acid + NAD+ <=> 2-Hydroxy-3-oxosuccinate + NADH + H+ (R06180, EC 1.1.1.93). Catalysed by tartrate dehydrogenase/decarboxylase / D-malate dehydrogenase: dmlA.
  (R)-Lipoate <=> Lipoyl-AMP. ATP + (R)-Lipoate <=> Diphosphate + Lipoyl-AMP (R07770, EC 6.3.1.20). Catalysed by lipoate---protein ligase: lplJ.
  4-Fluoromuconolactone <=> 2-Maleylacetate. 4-Fluoromuconolactone + H2O <=> 2-Maleylacetate + Hydrofluoric acid (R08121, EC 3.1.1.45). Catalysed by carboxymethylenebutenolidase: clcD.
  Linamarin <=> Acetone cyanohydrin. Linamarin + H2O <=> Acetone cyanohydrin + beta-D-Glucose (R10040, EC 3.2.1.21). Catalysed by beta-glucosidase: bglB_1; beta-glucosidase: NCTC2676_1_00269, bglB_2.
  (S)-2-Aminobutanoate <=> 2-Oxobutanoate. (S)-2-Aminobutanoate + 2-Oxoglutarate <=> 2-Oxobutanoate + L-Glutamate (R10991, EC 2.6.1.42). Catalysed by branched-chain amino acid aminotransferase: ilvE.
  (R)-Lipoate <=> Enzyme N6-(lipoyl)lysine. ATP + (R)-Lipoate + [Lipoyl-carrier protein]-L-lysine <=> Protein N6-(lipoyl)lysine + AMP + Diphosphate (R11143, EC 6.3.1.20). Catalysed by lipoate---protein ligase: lplJ.
  (R)-Lipoate <=> Lipoylprotein. ATP + (R)-Lipoate + Glycine cleavage system H <=> Lipoylprotein + AMP + Diphosphate (R12433, EC 6.3.1.20). Catalysed by lipoate---protein ligase: lplJ.
  Dihydrolipoate <=> Dihydrolipoyl-AMP. ATP + Dihydrolipoate <=> Dihydrolipoyl-AMP + Diphosphate (R12434). Catalysed by lipoate---protein ligase: lplJ.
  Daidzin <=> Daidzein. Daidzin + H2O <=> Daidzein + beta-D-Glucose (R13051, EC 3.2.1.21). Catalysed by beta-glucosidase: bglB_1; beta-glucosidase: NCTC2676_1_00269, bglB_2.
  Acyl-[acyl-carrier protein] + Malonyl-[acyl-carrier protein] <=> 3-Oxoacyl-[acyl-carrier protein] + CO2 + Acyl-carrier protein (R02768, EC 2.3.1.179). Catalysed by 3-oxoacyl-[acyl-carrier-protein] synthase II: fabF, kasB.

Other genes on the map
  atpB (NCTC2676_1_01920): F-type H+-transporting ATPase subunit a [K02108]
  atpF (NCTC2676_1_01918): F-type H+-transporting ATPase subunit b [K02109]
  atpE (NCTC2676_1_01919): F-type H+-transporting ATPase subunit c [K02110]
  atpA (NCTC2676_1_01916): ATP synthase subunit alpha [K02111; EC 7.1.2.2, 7.2.2.1]
  atpD (NCTC2676_1_01914): ATP synthase subunit beta [K02112; EC 7.1.2.2, 7.2.2.1]
  atpH (NCTC2676_1_01917): F-type H+-transporting ATPase subunit delta [K02113]
  atpC (NCTC2676_1_01913): F-type H+-transporting ATPase subunit epsilon [K02114]
  atpG (NCTC2676_1_01915): F-type H+-transporting ATPase subunit gamma [K02115]
  ctaD (NCTC2676_1_01414): Cytochrome c oxidase subunit 1 [K02274; EC 7.1.1.9]
  ctaC (NCTC2676_1_01415): Cytochrome c oxidase subunit 2 precursor [K02275; EC 7.1.1.9]
  ctaE (NCTC2676_1_01407): Cytochrome c oxidase subunit 3 [K02276; EC 7.1.1.9]
  penA (NCTC2676_1_01081): Penicillin-binding protein 2 [K03587; EC 3.4.16.4]
  NCTC2676_1_00737: NADH dehydrogenase-like protein SAV0941 [K03885; EC 1.6.5.9]
  qcrC (NCTC2676_1_01408): Cytochrome bc1 complex cytochrome c subunit [K03889; EC 7.1.1.8]
  aioB (NCTC2676_1_01409): Arsenite oxidase subunit AioB precursor [K03890; EC 7.1.1.8]
  petB (NCTC2676_1_01410): Cytochrome b6 [K03891; EC 7.1.1.8]
  pbpA_1 (NCTC2676_1_00020): penicillin-binding protein A [K05364]
  dacC (NCTC2676_1_00094): D-alanyl-D-alanine carboxypeptidase dacC precursor [K07259; EC 3.4.16.4, 3.4.21.-]
  NCTC2676_1_02272: D-alanyl-D-alanine carboxypeptidase [K07260; EC 3.4.17.14]
  desA3_1 (NCTC2676_1_00151): NADPH-dependent stearoyl-CoA 9-desaturase [K22769; EC 1.14.19.-]
  ctaF (NCTC2676_1_01413): Cytochrome c oxidase polypeptide 4 [K27109; EC 7.1.1.9]

Modules complete in this genome
  Valine/isoleucine biosynthesis, pyruvate => valine / 2-oxobutanoate => isoleucine (M00019)
  Serine biosynthesis, glycerate-3P => serine (M00020)
  Cysteine biosynthesis, serine => cysteine (M00021)
  Shikimate pathway, phosphoenolpyruvate + erythrose-4P => chorismate (M00022)
  C10-C20 isoprenoid biosynthesis, bacteria (M00364)
  C10-C20 isoprenoid biosynthesis, archaea (M00365)
  Histidine biosynthesis, PRPP => histidine (M00026)
  Ornithine biosynthesis, glutamate => ornithine (M00028)
  De novo purine biosynthesis, PRPP + glutamine => IMP (M00048)
  Adenine ribonucleotide biosynthesis, IMP => ADP,ATP (M00049)
  Guanine ribonucleotide biosynthesis, IMP => GDP,GTP (M00050)
  Pyrimidine ribonucleotide biosynthesis, UMP => UDP/UTP,CDP/CTP (M00052)
  Deoxyribonucleotide biosynthesis, ADP/GDP/CDP/UDP => dATP/dGTP/dCTP/dUTP (M00053)
  beta-Oxidation, acyl-CoA synthesis (M00086)
  C1-unit interconversion, prokaryotes (M00140)
  Succinate dehydrogenase, prokaryotes (M00149)
  Citrate cycle, first carbon oxidation, oxaloacetate => 2-oxoglutarate (M00010)
  Citrate cycle, second carbon oxidation, 2-oxoglutarate => oxaloacetate (M00011)
  Glycolysis, core module involving three-carbon compounds (M00002)
  Gluconeogenesis, oxaloacetate => fructose-6P (M00003)
  Pentose phosphate pathway (Pentose phosphate cycle) (M00004)
  PRPP biosynthesis, ribose-5P => PRPP (M00005)
  Pentose phosphate pathway, oxidative phase, glucose-6P => ribulose-5P (M00006)
  Glycolysis (Embden-Meyerhof pathway), glucose => pyruvate (M00001)
  NAD biosynthesis, aspartate => quinolinate => NAD (M00115)
  Pentose phosphate pathway, non-oxidative phase, fructose-6P => ribose-5P (M00007)
  Citrate cycle (TCA cycle, Krebs cycle) (M00009)
  Proline biosynthesis, glutamate => proline (M00015)
  Lysine biosynthesis, succinyl-DAP pathway, aspartate => lysine (M00016)
  Threonine biosynthesis, aspartate => homoserine => threonine (M00018)
  Coenzyme A biosynthesis, pantothenate => CoA (M00120)
  C5 isoprenoid biosynthesis, non-mevalonate pathway (M00096)
  Cytochrome bc1 complex respiratory unit (M00151)
  Cytochrome c oxidase, prokaryotes (M00155)
  UDP-Glc biosynthesis, Glc => UDP-Glc (M00549)
  Glycine cleavage system (M00621)
  Galactose degradation, Leloir pathway, galactose => alpha-D-glucose-1P (M00632)
  UDP-Gal biosynthesis, Gal => UDP-Gal (M00554)
  Isoleucine biosynthesis, threonine => 2-oxobutanoate => isoleucine (M00570)
  F-type ATPase, prokaryotes and chloroplasts (M00157)
  Phosphate acetyltransferase-acetate kinase pathway, acetyl-CoA => acetate (M00579)
  Leucine biosynthesis, 2-oxoisovalerate => 2-oxoisocaproate (M00432)
  Pyruvate oxidation, pyruvate => acetyl-CoA (M00307)
  Arginine biosynthesis, ornithine => arginine (M00844)
  Glycogen degradation, glycogen => glucose-6P (M00855)
  dTDP-L-Rha biosynthesis, Glc-1P => dTDP-L-Rha (M00793)
  Lipoic acid biosynthesis, plants and bacteria, octanoyl-ACP => dihydrolipoyl-E2/H (M00881)
  Pyrimidine deoxyribonucleotide biosynthesis, UDP => dTTP (M00938)
  Proline degradation, proline => glutamate (M00970)
  UDP-GlcNAc biosynthesis, prokaryotes, Fru-6P => UDP-GlcNAc (M00909)
  Pyridoxal phosphate biosynthesis, R5P + glyceraldehyde-3P + glutamine => pyridoxal-P (M00916)
  Thiamine salvage pathway, HMP/HET => TMP (M00899)
  UDP-MurNAc biosynthesis, Fru-6P => UDP-MurNAc (M00995)
  UDP-ManNAcA biosynthesis, UDP-GlcNAc => UDP-ManNAcA (M01014)
  UDP-Galf biosynthesis, UDP-Glc => UDP-Galf (M01004)
  Methylcitrate cycle (M00982)
  GDP-Man biosynthesis, Fru-6P => GDP-Man (M01000)

Related pathways
  Glycolysis / Gluconeogenesis; Citrate cycle (TCA cycle); Pentose phosphate pathway; Pentose and glucuronate interconversions; Fructose and mannose metabolism; Galactose metabolism; Ascorbate and aldarate metabolism; Fatty acid biosynthesis; Fatty acid degradation; Mycolic acid biosynthesis; Ubiquinone and other terpenoid-quinone biosynthesis; Oxidative phosphorylation; Arginine biosynthesis; Purine metabolism; Pyrimidine metabolism; Alanine, aspartate and glutamate metabolism; Glycine, serine and threonine metabolism; Monobactam biosynthesis; Cysteine and methionine metabolism; Valine, leucine and isoleucine degradation; Valine, leucine and isoleucine biosynthesis; Lysine biosynthesis; Lysine degradation; Arginine and proline metabolism; Carbapenem biosynthesis; Histidine metabolism; Tyrosine metabolism; Phenylalanine metabolism; Chlorocyclohexane and chlorobenzene degradation; Benzoate degradation; Fluorobenzoate degradation; Tryptophan metabolism; Phenylalanine, tyrosine and tryptophan biosynthesis; Novobiocin biosynthesis; beta-Alanine metabolism; Taurine and hypotaurine metabolism; Selenocompound metabolism; Cyanoamino acid metabolism; D-Amino acid metabolism; Glutathione metabolism; Starch and sucrose metabolism; Other types of O-glycan biosynthesis; Mannose type O-glycan biosynthesis; Amino sugar and nucleotide sugar metabolism; Streptomycin biosynthesis; Polyketide sugar unit biosynthesis; Acarbose and validamycin biosynthesis; Lipopolysaccharide biosynthesis; O-Antigen nucleotide sugar biosynthesis; O-Antigen repeat unit biosynthesis; Exopolysaccharide biosynthesis; Peptidoglycan biosynthesis; Teichoic acid biosynthesis; Glycerolipid metabolism; Inositol phosphate metabolism; Glycerophospholipid metabolism; Arabinogalactan biosynthesis - Mycobacterium; alpha-Linolenic acid metabolism; Sphingolipid metabolism; Pyruvate metabolism; Xylene degradation; Toluene degradation; Chloroalkane and chloroalkene degradation; Naphthalene degradation; Aminobenzoate degradation; Glyoxylate and dicarboxylate metabolism; Nitrotoluene degradation; Propanoate metabolism; Styrene degradation; Butanoate metabolism; C5-Branched dibasic acid metabolism; One carbon pool by folate; Methane metabolism; Carbon fixation by Calvin cycle; Other carbon fixation pathways; Thiamine metabolism; Riboflavin metabolism; Vitamin B6 metabolism; Nicotinate and nicotinamide metabolism; Pantothenate and CoA biosynthesis; Biotin metabolism; Lipoic acid metabolism; Folate biosynthesis; Atrazine degradation; Porphyrin metabolism; Terpenoid backbone biosynthesis; Limonene degradation; Carotenoid biosynthesis; Pinene, camphor and geraniol degradation; Nitrogen metabolism; Sulfur metabolism; Degradation of flavonoids; Biosynthesis of various plant secondary metabolites; Biosynthesis of unsaturated fatty acids; Biosynthesis of siderophore group nonribosomal peptides
